One subsystem of Path2Models BMID000000142381, a genome-scale metabolic model of Rhizobium tropici CIAT 899: 6 reactions and 5 genes.
The model assigns no subsystems; reactions are grouped by the KEGG pathway of their KEGG reaction, so a group may be only a fragment of its pathway. Arrows are two-way because the pipeline did not curate directions.

1. Aromatic alcohol:NAD+ oxidoreductase, EC 1.1.1.1, 1.1.1.245, 1.1.1.90
   H(+) + NADH(2-) + benzaldehyde <=> benzyl alcohol + NAD(+)  (intracellular)
   Genes: RTCIAT899_PA00690
   KEGG R01487, R01763

2. toluene,NADH:oxygen oxidoreductase (1,2-hydroxylating), EC 1.14.12.11
   H(+) + NADH(2-) + dioxygen + toluene <=> toluene-cis-1,2-dihydrodiol + NAD(+)  (intracellular)
   Genes: RTCIAT899_PC07060
   KEGG R03559

3. 4-Methylcatechol:oxygen 1,2-oxidoreductase(decyclizing), EC 1.13.11.1
   2 H(+) + 3-methyl-cis,cis-muconate <=> dioxygen + 4-methylcatechol  (intracellular)
   Genes: RTCIAT899_PC07960
   KEGG R05299

4. Toluene,NADPH:oxogen oxidoreductase (3-hydroxylating), EC 1.14.13.-
   H2O + 3-phenylphenol + NADP(+) <=> H(+) + dioxygen + NADPH + toluene  (intracellular)
   Genes: RTCIAT899_CH14620
   KEGG R03562

5. dienelactone hydrolase, EC 3.1.1.45
   H2O + 3-Chloro-2-methyldienelactone <=> H(+) + 3-chloro-2-methyl-maleylacetate  (intracellular)
   Genes: RTCIAT899_CH03760
   KEGG R09220

6. dienelactone hydrolase, EC 3.1.1.-, 3.1.1.45
   H2O + 2-chloro-5-methyl-dienelactone <=> H(+) + 2-chloro-5-methyl-maleylacetate  (intracellular)
   Genes: RTCIAT899_CH03760
   KEGG R09222

Subsystem: Toluene degradation